# Cardiolipin Biosynthesis CL(15:0/15:0/21:0/24:0) (SMP0204465)

Organism: Homo sapiens
Category: Metabolic

## Description
Cardiolipin (CL) is an important component of the inner mitochondrial membrane where it constitutes about 20% of the total lipid composition. It is essential for the optimal function of numerous enzymes that are involved in mitochondrial energy metabolism (Wikipedia). Cardiolipin biosynthesis occurs mainly in the mitochondria, but there also exists an alternative synthesis route for CDP-diacylglycerol that takes place in the endoplasmic reticulum. This second route may supplement this pathway. All membrane-localized enzymes are coloured dark green in the image. First, dihydroxyacetone phosphate (or glycerone phosphate) from glycolysis is used by the cytosolic enzyme glycerol-3-phosphate dehydrogenase [NAD(+)] to synthesize sn-glycerol 3-phosphate. Second, the mitochondrial outer membrane enzyme glycerol-3-phosphate acyltransferase esterifies an acyl-group to the sn-1 position of sn-glycerol 3-phosphate to form 1-acyl-sn-glycerol 3-phosphate (lysophosphatidic acid or LPA). Third, the enzyme 1-acyl-sn-glycerol-3-phosphate acyltransferase converts LPA into phosphatidic acid (PA or 1,2-diacyl-sn-glycerol 3-phosphate) by esterifying an acyl-group to the sn-2 position of the glycerol backbone. PA is then transferred to the inner mitochondrial membrane to continue cardiolipin synthesis. Fourth, magnesium-dependent phosphatidate cytidylyltransferase catalyzes the conversion of PA into CDP-diacylglycerol. Fifth, CDP-diacylglycerol--glycerol-3-phosphate 3-phosphatidyltransferase synthesizes phosphatidylglycerophosphate (PGP). Sixth, phosphatidylglycerophosphatase and protein-tyrosine phosphatase dephosphorylates PGP to form phosphatidylglycerol (PG). Last, cardiolipin synthase catalyzes the synthesis of cardiolipin by transferring a phosphatidyl group from a second CDP-diacylglycerol to PG. It requires a divalent metal cation cofactor.

## References
PMID 16678169, PMID 21173190, PMID 22409430, PMID 16460752, PMID 24549054, PMID 7772607, PMID 14702039, PMID 17974005